sterculate biosynthesis in an organism or community that the file does not name
Subsystem of filtered-Reactions.tbl (DriesClose/Validation-PaRMMoSaHN), a genome-scale metabolic model of an organism or community that the file does not name. It holds 5 reactions and 1 gene.

reaction | equation | compartment | EC | gene rule | PMID
S-Adenosyl-L-methionine:unsaturated-phospholipid methyltransferase (cyclizing) | S-Adenosyl-L-methionine + Phospholipid olefinic fatty acid → H+ + S-Adenosyl-homocysteine + Phospholipid cyclopropane fatty acid | cytosol | 2.1.1.79 | MAHDIM_11035 | -
cyclopropane fatty acid synthase (Phosphatidylethanolamine, n-C16:0) | 2 S-Adenosyl-L-methionine + phosphatidylethanolamine dihexadec-9enoyl → 3 H+ + 2 S-Adenosyl-homocysteine + cyclopropane phosphatidylethanolamine dihexadec-9,10-cyclo-anoyl | cytosol | 2.1.1.79 | MAHDIM_11035 | -
cyclopropane fatty acid synthase (Phosphatidylglycerol, n-C16:0) | 2 S-Adenosyl-L-methionine + Phosphatidylglycerol dihexadec-9-enoyl → 2 H+ + 2 S-Adenosyl-homocysteine + cyclopropane phosphatidylglycerol dihexadec-9,10-cyclo-anoyl | cytosol | 2.1.1.79 | MAHDIM_11035 | -
cyclopropane fatty acid synthase (Phosphatidylethanolamine, n-C18:0) | 2 S-Adenosyl-L-methionine + phosphatidylethanolamine dioctadec-11-enoyl → 3 H+ + 2 S-Adenosyl-homocysteine + cyclopropane phosphatidylethanolamine dioctadec-11,12-cyclo-anoyl | cytosol | 2.1.1.79 | MAHDIM_11035 | -
cyclopropane fatty acid synthase (Phosphatidylglycerol, n-C18:0) | 2 S-Adenosyl-L-methionine + Phosphatidylglycerol dioctadec-11-enoyl → 2 H+ + 2 S-Adenosyl-homocysteine + cyclopropane phosphatidylglycerol dioctadec-11,12-cyclo-anoyl | cytosol | 2.1.1.79 | MAHDIM_11035 | -